One subsystem of iLJ478 (SBRG/bigg_models_data), a genome-scale metabolic model of Thermotoga maritima MSB8: 7 reactions and 6 genes.

- N-Acetyl-D-glucosamine 6-phosphate + H2O ⇌ Acetate + D-Glucosamine 6-phosphate in the cytosol. N-acetylglucosamine-6-phosphate deacetylase (reversible) (EC 3.5.1.25), encoded by TM_0814.
- D-Glucosamine 6-phosphate + H2O ⇌ D-Fructose 6-phosphate + Ammonium in the cytosol. glucosamine-6-phosphate deaminase reversible (EC 3.5.99.6), encoded by TM_0813.
- D-Fructose 6-phosphate + L-Glutamine → D-Glucosamine 6-phosphate + L-Glutamate in the cytosol. glutamine-fructose-6-phosphate transaminase (EC 2.6.1.16), encoded by TM_0148.
- D-Glucosamine 6-phosphate → D-Glucosamine 1-phosphate in the cytosol. phosphoglucosamine mutase, encoded by TM_0184.
- Acetyl-CoA + D-Glucosamine 1-phosphate → N-Acetyl-D-glucosamine 1-phosphate + CoA + H+ in the cytosol. glucosamine-1-phosphate N-acetyltransferase (EC 2.3.1.157, 2.3.1.4), encoded by TM_1629.
- N-Acetyl-D-glucosamine 1-phosphate + H+ + UTP → Diphosphate + UDP-N-acetyl-D-glucosamine in the cytosol. UDP-N-acetylglucosamine diphosphorylase (EC 2.7.7.23), encoded by TM_1629.
- N,N'-diacetylchitobiose + H2O → 2 N-Acetyl-D-glucosamine in the cytosol. beta-N-acetylhexosaminidase, cytosol (EC 3.2.1.52), encoded by TM_0809.

Genes: TM_0814, TM_0809, TM_1629, TM_0813, TM_0148, TM_0184

Subsystem: Aminosugar Metabolism